One subsystem of SRR9205690.asm1 (Gibbons-Lab/2021_microbiome_course_data), a genome-scale metabolic model of an organism or community that the file does not name: 7 reactions and 6 genes.
The model file names no subsystems; reactions are grouped by the subsystem or pathway that their identifiers have in BiGG, VMH, KEGG or MetaCyc, so a group may be only a fragment of its pathway.

1. Dihydrodipicolinate reductase (NADH) reversible, EC 1.3.1.26
   2,3-Dihydrodipicolinate + H+ + NADH => NAD+ + 2,3,4,5-Tetrahydrodipicolinate  (cytosol)
   Genes: k141_68_177

2. L-2,3,4,5-tetrahydrodipicolinate N2-acetyltransferase, EC 2.3.1.-, 2.3.1.89
   Acetyl-CoA + H2O + 2,3,4,5-Tetrahydrodipicolinate <=> CoA + N-Acetyl-L-2-amino-6-oxopimelate  (cytosol)
   Genes: k141_48_18 or k141_62_4

3. E N-acetyl-L,L-diaminopimelate aminotransferase, EC 2.6.1.-
   L-Glutamate + N-Acetyl-L-2-amino-6-oxopimelate <=> 2-Oxoglutarate + N6-Acetyl-LL-2,6-diaminoheptanedioate  (cytosol)
   Genes: k141_72_83

4. AACT
   Acetyl-CoA + 2-Oxoglutarate + H2O + 2 H+ <=> CoA + 2 Hydroxybutane 1 2 4 tricarboxylate C7H7O7  (cytosol)
   Genes: k141_32_25

5. HCITI
   2 Hydroxybutane 1 2 4 tricarboxylate C7H7O7 <=> Homoisocitrate C7H7O7  (cytosol)

6. HICITD
   Homoisocitrate C7H7O7 + NAD+ <=> 2 Oxoadipate + CO2 + 3 H+ + NADH  (cytosol)
   Genes: k141_32_25

7. N-acetyl-L,L-diaminopimelate deacetylase, EC 3.5.1.47
   H2O + N6-Acetyl-LL-2,6-diaminoheptanedioate <=> LL-2,6-Diaminoheptanedioate + Acetate  (cytosol)
   Genes: k141_30_138

Subsystem: Lysine biosynthesis